SRR9275439.asm1 (Gibbons-Lab/2021_microbiome_course_data): genome-scale metabolic model of an organism or community that the file does not name
File SRR9275439.asm1.xml.gz in the GitHub repository Gibbons-Lab/2021_microbiome_course_data.
Description: This model was built with CarveMe version 1.5.1

The model has 2710 reactions, 1650 metabolites and 762 genes. Metabolites by compartment: cytosol 1092, periplasm 296, extracellular space 262.
The model file names no subsystems; reactions are grouped by the subsystem or pathway that their identifiers have in BiGG, VMH, KEGG or MetaCyc, so a group may be only a fragment of its pathway.

Subsystems (reactions, genes):
- Exchange and demand reactions: 257, 0
- Transport, Inner Membrane: 235, 85
- Alternate Carbon Metabolism: 139, 113
- Transport: 138, 95
- Nucleotide Salvage Pathway: 125, 61
- Cofactor and Prosthetic Group Biosynthesis: 124, 105
- Transport, Outer Membrane Porin: 113, 6
- Glycerophospholipid metabolism: 110, 20
- PHAs Metabolism: 95, 3
- Fatty Acid Metabolism: 59, 13
- Inorganic Ion Transport and Metabolism: 53, 53
- Transport, Outer Membrane: 52, 9
- Nucleotide Metabolism: 46, 19
- Reactions with no subsystem: 45, 34
- Cell Envelope Biosynthesis: 44, 33
- Transport, extracellular: 42, 31
- Membrane Lipid Metabolism: 36, 15
- Murein Recycling: 34, 18
- Arginine and proline metabolism: 32, 20
- Amino Acid Metabolism: 31, 21
- Cholesterol degradation: 29, 2
- Glycolysis / Gluconeogenesis: 29, 47
- Purine and Pyrimidine Biosynthesis: 28, 31
- Methionine Metabolism: 27, 21
- Oxidative Phosphorylation: 25, 37
- Valine, leucine, and isoleucine metabolism: 22, 22
- Tyrosine, Tryptophan, and Phenylalanine Metabolism: 21, 27
- Pyrimidine metabolism: 21, 7
- Pyruvate metabolism: 20, 25
- Cofactor and Prosthetic Group Metabolism: 20, 24
- Amino acids and related molecules: 18, 12
- Folate Metabolism: 18, 19
- Histidine metabolism: 18, 16
- Cysteine Metabolism: 17, 25
- Butanoate metabolism: 17, 16
- Citric Acid Cycle: 16, 21
- Nitrogen metabolism: 15, 11
- Threonine and Lysine Metabolism: 15, 21
- Pentose phosphate pathway: 15, 20
- Transport, solvent extrusion: 14, 8
- Glycine and Serine Metabolism: 13, 17
- Starch and sucrose metabolism: 12, 9
- Lipid Metabolism: 11, 7
- Purine metabolism: 11, 7
- Carbohydrates and related molecules: 11, 8
- Xenobiotic tolerance: 11, 4
- Murein Biosynthesis: 11, 8
- ATP-driven transport: 10, 7
- Lysine metabolism: 9, 4
- Alanine and Aspartate Metabolism: 9, 15
- Fructose and mannose metabolism: 8, 11
- Carbohydrate Metabolism: 8, 5
- Energy Production and Conversion: 8, 7
- Iron uptake and metabolism: 8, 4
- Polyprenyl Metabolism: 8, 4
- Valine, leucine and isoleucine degradation: 8, 8
- Glutamate metabolism: 8, 16
- Metabolite Repair: 8, 2
- Central Metabolism: 7, 8
- Nucleotides and nucleic acids: 7, 3
- Transport, ABC system: 7, 6
- Alternate Carbon, Levulinate Metabolism: 7, 2
- Nucleotides: 7, 7
- Transport of unknown mechanism: 7, 1
- Redox Metabolism: 7, 7
- Glycine, serine and threonine metabolism: 7, 10
- Aromatic Compound degradation: 7, 3
- Fatty acid activation: 7, 5
- Secondary transporters: 6, 5
- Fatty Acid Degradation: 6, 7
- Selenoamino acid metabolism: 6, 6
- Methylglyoxal Metabolism: 6, 9
- Alternate Carbon and Nitrogen source, Amines and Polyamines Metabolism: 6, 1
- Folate biosynthesis: 6, 4
- Aromatic Compounds Degradation, B Ketoadipate pathway: 5, 0
- Lysine biosynthesis: 5, 4
- Propanoate metabolism: 5, 5
- Thiamine metabolism: 5, 3
- TCA cycle: 5, 9
- 4 hydroxyphenylacetate catabolism: 5, 1
- Galactose metabolism: 5, 4
- Glyoxylate Metabolism: 5, 4
- Vitamins and Cofactor Biosynthesis: 5, 3
- NAD Metabolism: 5, 3
- Lipids: 4, 6
- Alginate biosynthesis: 4, 2
- Heavy Metal Tolerance: 4, 3
- Energy Metabolism: 4, 3
- Membrane bioenergetics: 4, 4
- Sterol Biosynthesis: 4, 1
- Fatty acid synthesis: 4, 7
- Xylan Metabolism: 4, 2
- Anaplerotic Reactions: 4, 4
- Pentose and glucuronate interconversions: 3, 3
- Amino acid metabolism: Valine, Leucine and Isoleucine biosynthesis: 3, 3
- Riboflavin metabolism: 3, 4
- Other Amino Acid Metabolism: 3, 2
- Phenylalanine, tyrosine and tryptophan biosynthesis: 3, 4
- Sulfur metabolism: 3, 3
- Nicotinate and nicotinamide metabolism: 3, 2
- Glyoxylate and dicarboxylate metabolism: 3, 5
- One carbon pool by folate: 3, 4
- Pyrimidine catabolism: 3, 2
- Oxidoreduction of electron transfer metabolites: 3, 4
- Terpenoid backbone biosynthesis: 3, 3
- Stickland Reaction: 3, 2
- Mannan Metabolism: 3, 1
- Inositol phosphate metabolism: 3, 3
- Pantothenate and CoA biosynthesis: 2, 2
- Ubiquinone and other terpenoid-quinone biosynthesis: 2, 2
- Benzoate degradation: 2, 1
- aminophosphonate metabolism: 2, 2
- Coenzymes and prosthetic groups: 2, 2
- Purine metabolism (De novo): 2, 2
- beta-Alanine metabolism: 2, 3
- ROS Detoxification: 2, 2
- Alternate Carbon, Ascorbate and Aldarate Metabolism: 2, 1
- Photosynthesis: 2, 2
- Glucan Metabolism: 2, 2
- Nitrite metabolism: 2, 2
- Tyrosine metabolism: 2, 1
- Channel-type facilitator: 2, 4
- Cell Wall/Membrane/Envelope Metabolism: 2, 2
- Biomass and maintenance functions: 2, 2
- Gluconeogenesis: 2, 1
- Inorganic polyphosphates metabolism: 2, 1
- Aminosugar metabolism: 2, 6
- Alternate Carbon: 1, 1
- Cofactor and Prosthetic Group Biosynthesis, Thiamine Metabolism: 1, 0
- PHB byosynthesis: 1, 1
- Alternate Carbon, Butanediol Metabolism: 1, 2
- Amino acid metabolism: Cysteine and Methionine metabolism: 1, 1
- IMP Biosynthesis: 1, 2
- Glycerolipid metabolism: 1, 2
- 1 2 Propanediol Catabolism: 1, 1
- Alanine, aspartate and glutamate metabolism: 1, 1
- Cell Envelope Biosynthesis, Cellulose Metabolism: 1, 1
- Alternate Carbon and Nitrogen source, Nucleotide Metabolism: 1, 0
- Other function: 1, 1
- Alternate Carbon and Nitrogen source, D Amino acids Metabolism: 1, 0
- Alternate Carbon and Nitrogen source, Ectoine Metabolism: 1, 0
- Pyrimidine Biosynthesis: 1, 1
- Methionine Salvage: 1, 0
- Methane metabolism: 1, 2
- Phosphate and sulfur: 1, 0
- Cholesterol metabolism: 1, 3
- Lysine degradation: 1, 0
- Photorespiration/Glyoxylate Degredation: 1, 1
- Calvin cycle/Pentose phosphate pathway: 1, 1
- Glutathione metabolism: 1, 2
- Hydrogen production: 1, 2
- Teichoic acid biosynthesis: 1, 1
- Sulfite metabolism: 1, 0
- Aromatic Compounds Degradation, Toluene Pathway: 1, 0
- Citrate cycle (TCA cycle): 1, 1
- Fatty acid elongation: 1, 5
- L-alpha-aminoadipic acid (L-AAA) biosynthesis: 1, 0
- Laminarine Metabolism: 1, 2
- Membrane Metabolism: 1, 1
- Cofactor and Prosthetic Group Biosynthesis, Terpenoid backbone biosynthesis: 1, 2
- Cofactor biosynthesis: Folate biosynthesis: 1, 2
- Respiratory chain: 1, 6
- Other: 1, 0
- Aromatic Acid Breakdown: 1, 1
- Phenylalanine metabolism: 1, 0
- Aromatic Compounds Degradation, Phenylacetyl CoA Catabolom: 1, 0
- CoA Biosynthesis: 1, 1
- Translation: 1, 1
- Vitamin B6 metabolism: 1, 1
- Pyridoxine Metabolism: 1, 1
- Raffinose Metabolism: 1, 2
- Glycogen and sucrose metabolism: 1, 1
- FUM transport: 1, 1
- Thiamin Biosynthesis: 1, 1
- Tryptophan metabolism: 1, 4

Biomass reaction Biomass reaction: 0.000223 10-Formyltetrahydrofolate + 0.513689 L-Alanine + 0.000223 S-Adenosyl-L-methionine + 0.295792 L-Arginine + 0.241055 L-Asparagine + 0.241055 L-Aspartate + 54.1248 ATP + 0.005205 Calcium + 0.005205 Chloride + 0.000576 Coenzyme A + 0.0001 Co2+ + 0.133508 CTP + 0.000709 Copper + 0.09158 L-Cysteine + 0.026166 DATP + 0.027017 DCTP + 0.027017 DGTP + 0.026166 DTTP + 0.000223 Flavin adenine dinucleotide oxidized + 0.006715 Fe2+ + 0.007808 Iron (Fe3+) + 0.26316 L-Glutamine + 0.26316 L-Glutamate + 0.612638 Glycine + 0.215096 GTP + 48.6015 H2O + 0.094738 L-Histidine + 0.290529 L-Isoleucine + 0.195193 Potassium + 0.450531 L-Leucine + 0.343161 L-Lysine + 0.153686 L-Methionine + 0.008675 Magnesium + 0.000223 5,10-Methylenetetrahydrofolate + 0.000691 Manganese + 0.0001 Menaquinol 8 + 0.001831 Nicotinamide adenine dinucleotide + 0.000447 Nicotinamide adenine dinucleotide phosphate + 0.185265 L-Phenylalanine + 0.221055 L-Proline + 0.000223 Pyridoxal 5'-phosphate + 0.000223 Riboflavin C17H20N4O6 + 0.215792 L-Serine + 0.004338 Sulfate + 0.000223 5,6,7,8-Tetrahydrofolate + 0.000223 Thiamine diphosphate + 0.253687 L-Threonine + 0.056843 L-Tryptophan + 0.137896 L-Tyrosine + 0.1 Undecaprenyl-diphospho-N-acetylmuramoyl-(N-acetylglucosamine)-L-ala-D-glu-meso-2,6-diaminopimeloyl-D-ala-D-ala + 0.144104 UTP + 0.423162 L-Valine + 0.000341 Zinc => 53.95 ADP + 53.95 H+ + 53.9457 Phosphate + 0.773903 Diphosphate